BT (cumbof/muODE): succinate to cytochrome c oxidase via plastocyanin
Organism: an organism or community that the file does not name
7 reactions and 1 gene.

reaction | equation | compartment | EC | gene rule | PMID
rxn08527_c0: fumarate reductase | Fumarate + Menaquinol 8 -> Succinate + Menaquinone 8 | cytosol | 1.3.5.1 | CP092641_1_1062 | -
rxn09272_c0: fumarate reductase complex (i.e. FRD, involved in anaerobic respiration, repressed in aerobic respiration) | Succinate + Ubiquinone-8 -> Fumarate + Ubiquinol-8 | cytosol | 1.3.5.1 | CP092641_1_1062 | -
rxn08528_c0: fumarate reductase | Fumarate + 2-Demethylmenaquinol 8 -> Succinate + 2-Demethylmenaquinone 8 | cytosol | 1.3.5.1 | CP092641_1_1062 | -
rxn09417_c0: Succinic dehydrogenase | Succinate + Ubiquinone-6 -> Fumarate + Ubiquinol-6 | cytosol | 1.3.5.1 | CP092641_1_1062 | -
rxn10619_c0: fumarate reductase | Fumarate + Menaquinol6 -> Succinate + Menaquinone6 | cytosol | 1.3.5.1 | CP092641_1_1062 | -
rxn13706_c0: succinate dehydrogenase (menaquinol 7:0 proton) | Fumarate [cytosol] + mql7 [extracellular space] <-> Succinate [cytosol] + Menaquinone 7 [extracellular space] | several | 1.3.5.1 | CP092641_1_1062 | -
rxn13707_c0: succinate dehydrogenase (methylmenaquinol 7: 0proton) | Fumarate [cytosol] + methymenaquinol 7 [extracellular space] -> Succinate [cytosol] + methylmenaquinone 7 [extracellular space] | several | 1.3.5.1 | CP092641_1_1062 | -